Histidine metabolism in Ralstonia metallidurans (strain CH34 / ATCC 43123 / DSM 2839)
Subsystem of Path2Models BMID000000140463, a genome-scale metabolic model of Ralstonia metallidurans (strain CH34 / ATCC 43123 / DSM 2839). It holds 21 reactions and 61 genes.
The model assigns no subsystems; reactions are grouped by the KEGG pathway of their KEGG reaction, so a group may be only a fragment of its pathway. Arrows are two-way because the pipeline did not curate directions.

- H2O + dioxygen + 4-Imidazolone-5-propanoate <=> hydrogen peroxide + hydantoin-5-propionate in the intracellular. 4-imidazolone-5-propanoate:oxygen oxidoreductase (EC 1.14.13.-, 1.17.3.2), encoded by Rmet_3854. KEGG R00069.
- H(+) + H2O + 4-Imidazolone-5-propanoate <=> H(+) + N-formimidoyl-L-glutamate(1-) in the intracellular. 4-imidazolone-5-propanoate amidohydrolase (EC 3.5.2.7), encoded by Rmet_2852 or MetaCyc_GJ5G_3047_MONOMER. KEGG R02288.
- H2O + N-formimidoyl-L-glutamate(1-) <=> N-formyl-L-glutamate(2-) + NH4(+) in the intracellular. N-Formimino-L-glutamate iminohydrolase (EC 3.5.3.13), encoded by Rmet_2851 or MetaCyc_GJ5G_3046_MONOMER. KEGG R02286.
- formate + L-glutamate <=> N-formyl-L-glutamate(2-) + H2O in the intracellular. N-Formyl-L-glutamate amidohydrolase (EC 3.5.1.68), encoded by Rmet_0981 or Rmet_2850 or Rmet_3507 or MetaCyc_GJ5G_1023_MONOMER or MetaCyc_GJ5G_3045_MONOMER or MetaCyc_GJ5G_3756_MONOMER. KEGG R00525.
- NH4(+) + trans-urocanate <=> L-histidine zwitterion in the intracellular. L-histidine ammonia-lyase (urocanate-forming) (EC 4.3.1.3), encoded by Rmet_0231 or Rmet_2855 or Rmet_5047 or MetaCyc_GJ5G_5537_MONOMER or MetaCyc_GJ5G_236_MONOMER or MetaCyc_GJ5G_3050_MONOMER. KEGG R01168.
- H2O + L-histidinal + NAD(+) <=> 2 H(+) + NADH(2-) + L-histidine zwitterion in the intracellular. L-histidinal:NAD+ oxidoreductase (EC 1.1.1.23), encoded by Rmet_3248 or MetaCyc_GJ5G_3473_MONOMER. KEGG R01163.
- 2 H(+) + NADH(2-) + imidazole-4-acetate <=> imidazole-4-acetaldehyde + H2O + NAD(+) in the intracellular. Imidazole acetaldehyde:NAD+ oxidoreductase (EC 1.2.1.3), encoded by Rmet_0677 or Rmet_1898 or Rmet_3207 or Rmet_3632 or Rmet_4856 or Rmet_5017 or Rmet_5128 or MetaCyc_GJ5G_4029_MONOMER or MetaCyc_GJ5G_5620_MONOMER or MetaCyc_GJ5G_6031_MONOMER or MetaCyc_GJ5G_6062_MONOMER or MetaCyc_GJ5G_160_MONOMER or MetaCyc_GJ5G_702_MONOMER or MetaCyc_GJ5G_1693_MONOMER or MetaCyc_GJ5G_2000_MONOMER or MetaCyc_GJ5G_3428_MONOMER. KEGG R04065.
- H(+) + NADH(2-) + L-histidinal <=> L-histidinol(1+) + NAD(+) in the intracellular. L-Histidinol:NAD+ oxidoreductase (EC 1.1.1.23), encoded by Rmet_3248 or MetaCyc_GJ5G_3473_MONOMER. KEGG R03012.
- L-histidinol(1+) + phosphate <=> L-histidinol phosphate(1-) + H2O in the intracellular. L-Histidinol-phosphate phosphohydrolase (EC 3.1.3.15), encoded by MetaCyc_GJ5G_463_MONOMER. KEGG R03013.
- 3-(imidazol-4-yl)-2-oxopropyl phosphate(2-) + L-glutamate <=> L-histidinol phosphate(1-) + 2-oxoglutarate in the intracellular. 5-Amino-2-oxopentanoate:2-oxoglutarate aminotransferase (EC 2.6.1.9), encoded by Rmet_0717 or Rmet_3247 or MetaCyc_GJ5G_747_MONOMER or MetaCyc_GJ5G_3472_MONOMER. KEGG R03243.
- H(+) + H2O + 4-oxoglutaramate <=> H(+) + NH4(+) + 2-oxoglutarate in the intracellular. R00270, no gene assigned. KEGG R00270.
- H2O + N-formimidoyl-L-glutamate(1-) <=> formamide + L-glutamate in the intracellular. N-Formimino-L-glutamate formiminohydrolase (EC 3.5.3.8), encoded by Rmet_5045 or MetaCyc_GJ5G_5535_MONOMER. KEGG R02285.
- H(+) + D-erythro-1-(imidazol-4-yl)glycerol 3-phosphate(2-) + 5-amino-1-(5-phospho-D-ribosyl)imidazole-4-carboxamide(2-) + L-glutamate <=> 5-[(5-phospho-1-deoxy-D-ribulos-1-ylimino)methylamino]-1-(5-phospho-D-ribosyl)imidazole-4-carboxamide + L-glutamine zwitterion in the intracellular. R04558 (EC 2.4.2.-, 4.1.3.-), encoded by Rmet_3242 or Rmet_3244 or MetaCyc_GJ5G_3467_MONOMER or MetaCyc_GJ5G_3469_MONOMER. KEGG R04558.
- 1-(5-phospho-D-ribosyl)-5-[(5-phospho-D-ribosylamino)methylideneamino]imidazole-4-carboxamide(4-) <=> 5-[(5-phospho-1-deoxy-D-ribulos-1-ylimino)methylamino]-1-(5-phospho-D-ribosyl)imidazole-4-carboxamide in the intracellular. N-(5'-Phospho-D-ribosylformimino)-5-amino-1- (5''-phospho-D-ribosyl)-4-imidazolecarboxamide ketol-isomerase (EC 5.3.1.16), encoded by Rmet_3243 or MetaCyc_GJ5G_3468_MONOMER. KEGG R04640.
- L-glutamate + 5-formimidoyltetrahydrofolate(2-) <=> N-formimidoyl-L-glutamate(1-) + (6S)-5,6,7,8-tetrahydrofolate in the intracellular. 5-Formiminotetrahydrofolate:L-glutamate N-formiminotransferase (EC 2.1.2.5, 4.3.1.4), encoded by Rmet_5045. KEGG R02287.
- H(+) + 4-Imidazolone-5-propanoate <=> H(+) + H2O + trans-urocanate in the intracellular. 4,5-Dihydro-4-oxo-5-imidazolepropanoate hydro-lyase (EC 4.2.1.49), encoded by Rmet_2854 or Rmet_5048 or MetaCyc_GJ5G_5538_MONOMER or MetaCyc_GJ5G_3049_MONOMER. KEGG R02914.
- ATP + 5-phosphoribosyl diphosphate <=> diphosphate(3-) + 1-(5-phospho-D-ribosyl)-ATP in the intracellular. 1-(5-phospho-D-ribosyl)-ATP:diphosphate phospho-alpha-D-ribosyl-transferase (EC 2.4.2.17), encoded by Rmet_2097 or Rmet_3249 or MetaCyc_GJ5G_3474_MONOMER. KEGG R01071.
- H(+) + diphosphate(3-) + 1-(5-phosphoribosyl)-5'-AMP <=> 1-(5-phospho-D-ribosyl)-ATP + H2O in the intracellular. Phosphoribosyl-ATP pyrophosphohydrolase (EC 3.6.1.31), encoded by Rmet_3240 or MetaCyc_GJ5G_3465_MONOMER. KEGG R04035.
- 3-(imidazol-4-yl)-2-oxopropyl phosphate(2-) + H2O <=> D-erythro-1-(imidazol-4-yl)glycerol 3-phosphate(2-) in the intracellular. D-erythro-1-(Imidazol-4-yl)glycerol 3-phosphate hydro-lyase (EC 4.2.1.19), encoded by Rmet_3246 or MetaCyc_GJ5G_3471_MONOMER. KEGG R03457.
- 1-(5-phospho-D-ribosyl)-5-[(5-phospho-D-ribosylamino)methylideneamino]imidazole-4-carboxamide(4-) <=> 1-(5-phosphoribosyl)-5'-AMP + H2O in the intracellular. 1-(5-phospho-D-ribosyl)-AMP 1,6-hydrolase (EC 3.5.4.19), encoded by Rmet_3241 or MetaCyc_GJ5G_3466_MONOMER. KEGG R04037.
- H(+) + H2O + 4-Imidazolone-5-propanoate <=> H(+) + formyl-isoglutamine in the intracellular. R04282, no gene assigned. KEGG R04282.

Genes: Rmet_3854, Rmet_2851, MetaCyc_GJ5G_3046_MONOMER, Rmet_0981, Rmet_2850, Rmet_3507, MetaCyc_GJ5G_1023_MONOMER, MetaCyc_GJ5G_3045_MONOMER, MetaCyc_GJ5G_3756_MONOMER, Rmet_5045, MetaCyc_GJ5G_5535_MONOMER, Rmet_2852, MetaCyc_GJ5G_3047_MONOMER, Rmet_2854, Rmet_5048, MetaCyc_GJ5G_5538_MONOMER, MetaCyc_GJ5G_3049_MONOMER, Rmet_0231, Rmet_2855, Rmet_5047, MetaCyc_GJ5G_5537_MONOMER, MetaCyc_GJ5G_236_MONOMER, MetaCyc_GJ5G_3050_MONOMER, Rmet_0677, Rmet_1898, Rmet_3207, Rmet_3632, Rmet_4856, Rmet_5017, Rmet_5128, MetaCyc_GJ5G_4029_MONOMER, MetaCyc_GJ5G_5620_MONOMER, MetaCyc_GJ5G_6031_MONOMER, MetaCyc_GJ5G_6062_MONOMER, MetaCyc_GJ5G_160_MONOMER, MetaCyc_GJ5G_702_MONOMER, MetaCyc_GJ5G_1693_MONOMER, MetaCyc_GJ5G_2000_MONOMER, MetaCyc_GJ5G_3428_MONOMER, Rmet_2097, Rmet_3249, MetaCyc_GJ5G_3474_MONOMER, Rmet_3248, MetaCyc_GJ5G_3473_MONOMER, Rmet_0717, Rmet_3247, MetaCyc_GJ5G_747_MONOMER, MetaCyc_GJ5G_3472_MONOMER, Rmet_3246, MetaCyc_GJ5G_3471_MONOMER, Rmet_3243, MetaCyc_GJ5G_3468_MONOMER, Rmet_3241, MetaCyc_GJ5G_3466_MONOMER, Rmet_3240, MetaCyc_GJ5G_3465_MONOMER, Rmet_3242, Rmet_3244, MetaCyc_GJ5G_3467_MONOMER, MetaCyc_GJ5G_3469_MONOMER, MetaCyc_GJ5G_463_MONOMER